De Novo Triacylglycerol Biosynthesis TG(15:0/20:5(5Z,8Z,11Z,14Z,17Z)/22:5(7Z,10Z,13Z,16Z,19Z)) (SMP0065073, PW066083)

Organism: Mus musculus
Category: Metabolic

Description:
A triglyceride (TG, triacylglycerol, TAG, or triacylglyceride) is an ester derived from glycerol and three fatty acids. Triglycerides are the main constituents of body fat in humans and other animals, as well as vegetable fat. They are also present in the blood to enable the bidirectional transference of adipose fat and blood glucose from the liver, and are a major component of human skin oils (Wikipedia). De novo biosynthesis of triglycerides is also known as the phosphatidic acid pathway, and it is mainly associated with the liver and adipose tissue. All membrane-localized enzymes are coloured dark green in the image. First, dihydroxyacetone phosphate (or glycerone phosphate) from glycolysis is used by the cytosolic enzyme glycerol-3-phosphate dehydrogenase [NAD(+)] to synthesize sn-glycerol 3-phosphate. Second, the mitochondrial outer membrane enzyme glycerol-3-phosphate acyltransferase esterifies an acyl-group to the sn-1 position of sn-glycerol 3-phosphate to form 1-acyl-sn-glycerol 3-phosphate (lysophosphatidic acid or LPA). The next three steps are localized to the endoplasmic reticulum membrane. The enzyme 1-acyl-sn-glycerol-3-phosphate acyltransferase converts LPA into phosphatidic acid (1,2-diacyl-sn-glycerol 3-phosphate) by esterifying an acyl-group to the sn-2 position of the glycerol backbone. Next, magnesium-dependent phosphatidate phosphatase catalyzes the conversion of phosphatidic acid into diacylglycerol. Last, the enzyme diacylglycerol O-acyltransferase synthesizes triacylglycerol from diacylglycerol and a fatty acyl-CoA.

Reactions and transport:
1. NADH + Dihydroxyacetone phosphate + Hydrogen Ion => NAD + Glycerol 3-phosphate; catalyst: Glycerol-3-phosphate dehydrogenase [NAD(+)], cytoplasmic (Gpd1)
2. Pentadecanoyl-CoA + Glycerol 3-phosphate => Coenzyme A + LPA(15:0/0:0); catalyst: Glycerol-3-phosphate acyltransferase 1, mitochondrial (Gpam)
3. Transport: LPA(15:0/0:0) [Mitochondrial Outer Membrane] => LPA(15:0/0:0) [Endoplasmic Reticulum Membrane]
4. Eicosapentaenoyl-CoA + LPA(15:0/0:0) => Coenzyme A + PA(15:0/20:5(5Z,8Z,11Z,14Z,17Z)); catalyst: 1-acyl-sn-glycerol-3-phosphate acyltransferase beta (Agpat2)
5. Water + PA(15:0/20:5(5Z,8Z,11Z,14Z,17Z)) => DG(15:0/20:5(5Z,8Z,11Z,14Z,17Z)/0:0) + Phosphate; catalyst: Phosphatidate phosphatase LPIN1 (Lpin1)
6. Clupanodonoyl-CoA + DG(15:0/20:5(5Z,8Z,11Z,14Z,17Z)/0:0) => Coenzyme A + TG(15:0/20:5(5Z,8Z,11Z,14Z,17Z)/22:5(7Z,10Z,13Z,16Z,19Z)); catalyst: Diacylglycerol O-acyltransferase 1 (Dgat1)

Linked pathways:
Glycolysis via Dihydroxyacetone phosphate

Proteins:
Diacylglycerol O-acyltransferase 1 (Dgat1, Q9Z2A7); Glycerol-3-phosphate acyltransferase 1, mitochondrial (Gpam, Q61586); Phosphatidate phosphatase LPIN1 (Lpin1, Q91ZP3); 1-acyl-sn-glycerol-3-phosphate acyltransferase beta (Agpat2, Q8K3K7); Glycerol-3-phosphate dehydrogenase [NAD(+)], cytoplasmic (Gpd1, P13707)

Metabolites:
Clupanodonoyl-CoA; Coenzyme A; DG(15:0/20:5(5Z,8Z,11Z,14Z,17Z)/0:0); Dihydroxyacetone phosphate; Eicosapentaenoyl-CoA; Glycerol 3-phosphate; Hydrogen Ion; LPA(15:0/0:0); NAD; NADH; PA(15:0/20:5(5Z,8Z,11Z,14Z,17Z)); Pentadecanoyl-CoA; Phosphate; TG(15:0/20:5(5Z,8Z,11Z,14Z,17Z)/22:5(7Z,10Z,13Z,16Z,19Z)); Water